ecYeast9-integrated (HanhanXioyoge/ECOMAP): Transport (part 32 of 38)
Organism: Saccharomyces cerevisiae S288C
5252 reactions and 573 genes.
The model file names no subsystems; reactions are grouped by the subsystem or pathway that their identifiers have in BiGG, VMH, KEGG or MetaCyc, so a group may be only a fragment of its pathway.

3833. phosphatidyl-L-serine (1-16:0, 2-16:1) transport, ER membrane-vacuolar membrane
   phosphatidyl-L-serine (1-16:0, 2-16:1) [endoplasmic reticulum membrane] => phosphatidyl-L-serine (1-16:0, 2-16:1) [vacuolar membrane]

3834. PS decarboxylase (1-16:0, 2-16:1), vacuolar membrane, EC 4.1.1.65
   phosphatidyl-L-serine (1-16:0, 2-16:1) [vacuolar membrane] + 0.0985341 prot_P53037 [cytoplasm] => CO2 [vacuolar membrane] + phosphatidylethanolamine (1-16:0, 2-16:1) [vacuolar membrane]
   Genes: PSD2 [YGR170W]

3835. phosphatidyl-L-serine (1-16:0, 2-16:1) transport, ER membrane-vacuolar membrane (reversible)
   phosphatidyl-L-serine (1-16:0, 2-16:1) [vacuolar membrane] => phosphatidyl-L-serine (1-16:0, 2-16:1) [endoplasmic reticulum membrane]

3836. phosphatidyl-L-serine (1-16:0, 2-16:1) transport, ER membrane-cell envelope
   phosphatidyl-L-serine (1-16:0, 2-16:1) [endoplasmic reticulum membrane] + 0.116308 prot_P40527 [cytoplasm] => phosphatidyl-L-serine (1-16:0, 2-16:1) [cell envelope]
   Genes: NEO1 [YIL048W]

3837. PS phospholipase B (1-16:0, 2-16:1), cell envelope, EC 3.1.1.5
   H2O [cell envelope] + phosphatidyl-L-serine (1-16:0, 2-16:1) [cell envelope] + 0.0197454 prot_Q03674 [cytoplasm] => H+ [cell envelope] + palmitoleate [cell envelope] + 1-acylglycerophosphoserine (16:0) [cell envelope]
   Genes: PLB2 [YMR006C]

3838. PS phospholipase B (1-16:0, 2-16:1), cell envelope, EC 3.1.1.5
   H2O [cell envelope] + phosphatidyl-L-serine (1-16:0, 2-16:1) [cell envelope] + 0.0196465 prot_Q08108 [cytoplasm] => H+ [cell envelope] + palmitoleate [cell envelope] + 1-acylglycerophosphoserine (16:0) [cell envelope]
   Genes: PLB3 [YOL011W]

3839. phosphatidyl-L-serine (1-16:0, 2-16:1) transport, ER membrane-cell envelope (reversible)
   phosphatidyl-L-serine (1-16:0, 2-16:1) [cell envelope] + 0.116308 prot_P40527 [cytoplasm] => phosphatidyl-L-serine (1-16:0, 2-16:1) [endoplasmic reticulum membrane]
   Genes: NEO1 [YIL048W]

3840. phosphatidyl-L-serine (1-16:0, 2-16:1) [endoplasmic reticulum membrane] SLIME rxn
   phosphatidyl-L-serine (1-16:0, 2-16:1) [endoplasmic reticulum membrane] => 0.733964 phosphatidyl-L-serine backbone [endoplasmic reticulum membrane] + 0.256429 C16:0 chain [cytoplasm] + 0.254413 C16:1 chain [cytoplasm]

3841. L-serine transport, cytoplasm-ER membrane (reversible)
   L-serine [endoplasmic reticulum membrane] + 1.48275 prot_P19145 [cytoplasm] => L-serine [cytoplasm]
   Genes: GAP1 [YKR039W]

3842. methionine transport
   L-methionine [mitochondrion] + 1.6621 prot_P48813 [cytoplasm] => L-methionine [cytoplasm]
   Genes: GNP1 [YDR508C]

3843. octanoyl-[acp]:sulfur sulfurtransferase (reversible), EC 2.8.1.8
   2 L-methionine [mitochondrion] + Lipoyl-[acp] [mitochondrion] + 2 5'-Deoxyadenosine [mitochondrion] + 0.0986612 prot_P32875 [cytoplasm] => octanoyl-ACP [mitochondrion] + 2 S-adenosyl-L-methionine [mitochondrion] + 2 Sulfur donor [mitochondrion]
   Genes: LIP5 [YOR196C]

3844. octanoyl-[acp]:sulfur sulfurtransferase, EC 2.8.1.8
   octanoyl-ACP [mitochondrion] + 2 S-adenosyl-L-methionine [mitochondrion] + 2 Sulfur donor [mitochondrion] + 0.324989 prot_P32875 [cytoplasm] => 2 L-methionine [mitochondrion] + Lipoyl-[acp] [mitochondrion] + 2 5'-Deoxyadenosine [mitochondrion]
   Genes: LIP5 [YOR196C]

3845. S-adenosyl-L-methionine transport, cytoplasm-ER membrane
   S-adenosyl-L-methionine [cytoplasm] => S-adenosyl-L-methionine [endoplasmic reticulum membrane]

3846. S-adenosyl-L-methionine transport, cytoplasm-ER membrane (reversible)
   S-adenosyl-L-methionine [endoplasmic reticulum membrane] => S-adenosyl-L-methionine [cytoplasm]

3847. S-adenosyl-L-methionine transport
   S-adenosyl-L-methionine [cytoplasm] => S-adenosyl-L-methionine [nucleus]

3848. S-Adenosyl-L-methionine:histone-L-lysine N6-methyltransferase, EC 2.1.1.43
   S-adenosyl-L-methionine [nucleus] + L-lysine-[histone] [nucleus] + 905.789 prot_P38827 [cytoplasm] => H+ [nucleus] + S-adenosyl-L-homocysteine [nucleus] + N6-methyl-L-lysine-[histone] [nucleus]
   Genes: SET1 [YHR119W]

3849. S-Adenosyl-L-methionine:histone-L-lysine N6-methyltransferase (reversible), EC 2.1.1.43
   H+ [nucleus] + S-adenosyl-L-homocysteine [nucleus] + N6-methyl-L-lysine-[histone] [nucleus] + 905.789 prot_P38827 [cytoplasm] => S-adenosyl-L-methionine [nucleus] + L-lysine-[histone] [nucleus]
   Genes: SET1 [YHR119W]

3850. S-Adenosyl-L-methionine:histone-L-lysine N6-methyltransferase, EC 2.1.1.43
   S-adenosyl-L-methionine [nucleus] + L-lysine-[histone] [nucleus] + 483.925 prot_Q04089 [cytoplasm] => H+ [nucleus] + S-adenosyl-L-homocysteine [nucleus] + N6-methyl-L-lysine-[histone] [nucleus]
   Genes: DOT1 [YDR440W]

3851. S-Adenosyl-L-methionine:histone-L-lysine N6-methyltransferase (reversible), EC 2.1.1.43
   H+ [nucleus] + S-adenosyl-L-homocysteine [nucleus] + N6-methyl-L-lysine-[histone] [nucleus] + 483.925 prot_Q04089 [cytoplasm] => S-adenosyl-L-methionine [nucleus] + L-lysine-[histone] [nucleus]
   Genes: DOT1 [YDR440W]

3852. S-Adenosyl-L-methionine:histone-L-lysine N6-methyltransferase, EC 2.1.1.43
   S-adenosyl-L-methionine [nucleus] + L-lysine-[histone] [nucleus] + 617.405 prot_P46995 [cytoplasm] => H+ [nucleus] + S-adenosyl-L-homocysteine [nucleus] + N6-methyl-L-lysine-[histone] [nucleus]
   Genes: SET2 [YJL168C]

3853. S-Adenosyl-L-methionine:histone-L-lysine N6-methyltransferase (reversible), EC 2.1.1.43
   H+ [nucleus] + S-adenosyl-L-homocysteine [nucleus] + N6-methyl-L-lysine-[histone] [nucleus] + 617.405 prot_P46995 [cytoplasm] => S-adenosyl-L-methionine [nucleus] + L-lysine-[histone] [nucleus]
   Genes: SET2 [YJL168C]

3854. S-adenosyl-L-methionine transport (reversible)
   S-adenosyl-L-methionine [nucleus] => S-adenosyl-L-methionine [cytoplasm]

3855. B-ketoacyl-ACP synthase (acetoacetyl-ACP), EC 2.3.1.41
   acetyl-ACP [mitochondrion] + carboxyacetyl-ACP [mitochondrion] + H+ [mitochondrion] + 0.0239741 prot_P39525 [cytoplasm] + 0.00702914 prot_P32463 [cytoplasm] => CO2 [mitochondrion] + ACP1 [mitochondrion] + acetoacetyl-ACP [mitochondrion]
   Genes: CEM1 [YER061C] and ACP1 [YKL192C]

3856. 3-oxoacyl-ACP reductase (3-hydroxybutanoyl-ACP), EC 1.1.1.100
   H+ [mitochondrion] + NADPH [mitochondrion] + acetoacetyl-ACP [mitochondrion] + 0.073721 prot_P35731 [cytoplasm] => NADP(+) [mitochondrion] + 3-hydroxybutanoyl-ACP [mitochondrion]
   Genes: OAR1 [YKL055C]

3857. 3-hydroxyacyl-thioester dehydratase (trans-but-2-enoyl-ACP), EC 4.2.1.-
   3-hydroxybutanoyl-ACP [mitochondrion] + 9.76803e-06 prot_P38790 [cytoplasm] => H2O [mitochondrion] + trans-but-2-enoyl-ACP [mitochondrion]
   Genes: HTD2 [YHR067W]

3858. 3-hydroxyacyl-thioester dehydratase (trans-but-2-enoyl-ACP) (reversible), EC 4.2.1.-
   H2O [mitochondrion] + trans-but-2-enoyl-ACP [mitochondrion] + 2.97294 prot_P38790 [cytoplasm] => 3-hydroxybutanoyl-ACP [mitochondrion]
   Genes: HTD2 [YHR067W]

3859. enoyl-ACP reductase (butanoyl-ACP), EC 1.3.1.104
   H+ [mitochondrion] + NADPH [mitochondrion] + trans-but-2-enoyl-ACP [mitochondrion] + 0.0646163 prot_P38071 [cytoplasm] => NADP(+) [mitochondrion] + butanoyl-ACP [mitochondrion]
   Genes: ETR1 [YBR026C]

3860. B-ketoacyl-ACP synthase (3-oxo-hexanoyl-ACP), EC 2.3.1.41
   carboxyacetyl-ACP [mitochondrion] + H+ [mitochondrion] + butanoyl-ACP [mitochondrion] + 0.0239741 prot_P39525 [cytoplasm] + 0.00702914 prot_P32463 [cytoplasm] => CO2 [mitochondrion] + ACP1 [mitochondrion] + 3-oxo-hexanoyl-ACP [mitochondrion]
   Genes: CEM1 [YER061C] and ACP1 [YKL192C]

3861. 3-oxoacyl-ACP reductase (3-hydroxyhexanoyl-ACP), EC 1.1.1.100
   H+ [mitochondrion] + NADPH [mitochondrion] + 3-oxo-hexanoyl-ACP [mitochondrion] + 0.073721 prot_P35731 [cytoplasm] => NADP(+) [mitochondrion] + 3-hydroxyhexanoyl-ACP [mitochondrion]
   Genes: OAR1 [YKL055C]

3862. 3-hydroxyacyl-thioester dehydratase (trans-hex-2-enoyl-ACP), EC 4.2.1.-
   3-hydroxyhexanoyl-ACP [mitochondrion] + 1.0967 prot_P38790 [cytoplasm] => H2O [mitochondrion] + trans-hex-2-enoyl-ACP [mitochondrion]
   Genes: HTD2 [YHR067W]

3863. 3-hydroxyacyl-thioester dehydratase (trans-hex-2-enoyl-ACP) (reversible), EC 4.2.1.-
   H2O [mitochondrion] + trans-hex-2-enoyl-ACP [mitochondrion] + 1.82745 prot_P38790 [cytoplasm] => 3-hydroxyhexanoyl-ACP [mitochondrion]
   Genes: HTD2 [YHR067W]

3864. enoyl-ACP reductase (hexanoyl-ACP), EC 1.3.1.104
   H+ [mitochondrion] + NADPH [mitochondrion] + trans-hex-2-enoyl-ACP [mitochondrion] + 0.0284169 prot_P38071 [cytoplasm] => NADP(+) [mitochondrion] + hexanoyl-ACP [mitochondrion]
   Genes: ETR1 [YBR026C]

3865. B-ketoacyl-ACP synthase (3-oxo-octanoyl-ACP), EC 2.3.1.41
   carboxyacetyl-ACP [mitochondrion] + H+ [mitochondrion] + hexanoyl-ACP [mitochondrion] + 0.0239741 prot_P39525 [cytoplasm] + 0.00702914 prot_P32463 [cytoplasm] => CO2 [mitochondrion] + ACP1 [mitochondrion] + 3-oxo-octanoyl-ACP [mitochondrion]
   Genes: CEM1 [YER061C] and ACP1 [YKL192C]

3866. 3-oxoacyl-ACP reductase (3-hydroxyoctanoyl-ACP), EC 1.1.1.100
   H+ [mitochondrion] + NADPH [mitochondrion] + 3-oxo-octanoyl-ACP [mitochondrion] + 0.073721 prot_P35731 [cytoplasm] => NADP(+) [mitochondrion] + 3-hydroxyoctanoyl-ACP [mitochondrion]
   Genes: OAR1 [YKL055C]

3867. 3-hydroxyacyl-thioester dehydratase (trans-oct-2-enoyl-ACP), EC 4.2.1.-
   3-hydroxyoctanoyl-ACP [mitochondrion] + 2.03162 prot_P38790 [cytoplasm] => H2O [mitochondrion] + trans-oct-2-enoyl-ACP [mitochondrion]
   Genes: HTD2 [YHR067W]

3868. 3-hydroxyacyl-thioester dehydratase (trans-oct-2-enoyl-ACP) (reversible), EC 4.2.1.-
   H2O [mitochondrion] + trans-oct-2-enoyl-ACP [mitochondrion] + 9.76803e-06 prot_P38790 [cytoplasm] => 3-hydroxyoctanoyl-ACP [mitochondrion]
   Genes: HTD2 [YHR067W]

3869. enoyl-ACP reductase (octanoyl-ACP), EC 1.3.1.104
   H+ [mitochondrion] + NADPH [mitochondrion] + trans-oct-2-enoyl-ACP [mitochondrion] + 5.6766 prot_P38071 [cytoplasm] => NADP(+) [mitochondrion] + octanoyl-ACP [mitochondrion]
   Genes: ETR1 [YBR026C]

3870. ceramide-4 (C24) [Golgi] SLIME rxn
   ceramide-4 (C24) [Golgi] => 0.70014 ceramide backbone [Golgi] + 0.284483 C18:0 chain [cytoplasm] + 0.368644 C24:0 chain [cytoplasm]

3871. 3-hexaprenyl-4-hydroxy-5-methoxybenzoate decarboxylase
   3-hexaprenyl-4-hydroxy-5-methoxybenzoic acid [mitochondrion] + H+ [mitochondrion] + 3.45388 prot_P33751 [cytoplasm] + 7.25633 prot_Q03034 [cytoplasm] => 2-hexaprenyl-6-methoxyphenol [mitochondrion] + CO2 [mitochondrion]
   Genes: PAD1 [YDR538W] and FDC1 [YDR539W]

3872. acid phosphatase (secreted), EC 3.1.3.2
   FMN [extracellular] + H2O [extracellular] + 0.0158045 prot_P00635 [cytoplasm] => phosphate [extracellular] + riboflavin [extracellular]
   Genes: PHO5 [YBR093C]

3873. riboflavin transport
   riboflavin [extracellular] + 1.30041 prot_Q08777 [cytoplasm] => riboflavin [cytoplasm]
   Genes: MCH5 [YOR306C]

3874. riboflavin transport
   riboflavin [cytoplasm] => riboflavin [mitochondrion]

3875. riboflavin kinase, EC 2.7.1.26
   ATP [mitochondrion] + riboflavin [mitochondrion] + 68.1583 prot_Q03778 [cytoplasm] => ADP [mitochondrion] + FMN [mitochondrion] + H+ [mitochondrion]
   Genes: FMN1 [YDR236C]

3876. FMN adenylyltransferase
   ATP [mitochondrion] + FMN [mitochondrion] + H+ [mitochondrion] + 11925 prot_P38913 [cytoplasm] => diphosphate [mitochondrion] + FAD [mitochondrion]
   Genes: FAD1 [YDL045C]

3877. acid phosphatase (secreted), EC 3.1.3.2
   FMN [extracellular] + H2O [extracellular] + 0.0157743 prot_P35842 [cytoplasm] => phosphate [extracellular] + riboflavin [extracellular]
   Genes: PHO11 [YAR071W]

3878. acid phosphatase (secreted), EC 3.1.3.2
   FMN [extracellular] + H2O [extracellular] + 0.01578 prot_P24031 [cytoplasm] => phosphate [extracellular] + riboflavin [extracellular]
   Genes: PHO3 [YBR092C]

3879. acid phosphatase (secreted), EC 3.1.3.2
   FMN [extracellular] + H2O [extracellular] + 0.015757 prot_P38693 [cytoplasm] => phosphate [extracellular] + riboflavin [extracellular]
   Genes: PHO12 [YHR215W]

3880. acyl carrier protein synthase, EC 2.7.8.7
   CoA [mitochondrion] + H2O [mitochondrion] + 1.98145 prot_Q12036 [cytoplasm] => adenosine 3',5'-bismonophosphate [mitochondrion] + 2 H+ [mitochondrion] + pantetheine 4'-phosphate [mitochondrion]
   Genes: PPT2 [YPL148C]

3881. adenosine 3',5'-bisphosphate transport (reversible)
   adenosine 3',5'-bismonophosphate [mitochondrion] + 0.811043 prot_Q12251 [cytoplasm] => adenosine 3',5'-bismonophosphate [cytoplasm]
   Genes: MRX21 [YPR011C]

3882. adenosine 3',5'-bisphosphate transport
   adenosine 3',5'-bismonophosphate [cytoplasm] + 0.811043 prot_Q12251 [cytoplasm] => adenosine 3',5'-bismonophosphate [mitochondrion]
   Genes: MRX21 [YPR011C]

3883. PAP uniport (reversible)
   adenosine 3',5'-bismonophosphate [cytoplasm] => adenosine 3',5'-bismonophosphate [extracellular]

3884. PAP uniport
   adenosine 3',5'-bismonophosphate [extracellular] => adenosine 3',5'-bismonophosphate [cytoplasm]

3885. panthetheine 4'-phosphate transport (reversible)
   pantetheine 4'-phosphate [mitochondrion] => pantetheine 4'-phosphate [cytoplasm]

3886. panthetheine 4'-phosphate transport
   pantetheine 4'-phosphate [cytoplasm] => pantetheine 4'-phosphate [mitochondrion]

3887. acyl-CoA oxidase (hexacosanoyl-CoA), EC 1.3.3.6
   hexacosanoyl-CoA [peroxisome] + oxygen [peroxisome] + 2.71769 prot_P13711 [cytoplasm] => hydrogen peroxide [peroxisome] + trans-hexacos-2-enoyl-CoA [peroxisome]
   Genes: POX1 [YGL205W]

3888. 2-enoyl-CoA hydratase (3-hydroxyhexacosanoyl-CoA), EC 1.1.1.n12, 4.2.1.119
   H2O [peroxisome] + trans-hexacos-2-enoyl-CoA [peroxisome] + 0.0706637 prot_Q02207 [cytoplasm] => (S)-3-hydroxyhexacosanoyl-CoA [peroxisome]
   Genes: FOX2 [YKR009C]

3889. 3-hydroxyacyl-CoA dehydrogenase (3-oxohexacosanoyl-CoA), EC 1.1.1.n12, 4.2.1.119
   (S)-3-hydroxyhexacosanoyl-CoA [peroxisome] + NAD [peroxisome] + 0.0706637 prot_Q02207 [cytoplasm] => 3-oxohexacosanoyl-CoA [peroxisome] + H+ [peroxisome] + NADH [peroxisome]
   Genes: FOX2 [YKR009C]

3890. acetyl-CoA C-acyltransferase (tetracosanoyl-CoA), EC 2.3.1.16
   3-oxohexacosanoyl-CoA [peroxisome] + CoA [peroxisome] + 0.839527 prot_P27796 [cytoplasm] => acetyl-CoA [peroxisome] + tetracosanoyl-CoA [peroxisome]
   Genes: POT1 [YIL160C]

3891. acyl-CoA oxidase (tetracosanoyl-CoA), EC 1.3.3.6
   oxygen [peroxisome] + tetracosanoyl-CoA [peroxisome] + 2.71769 prot_P13711 [cytoplasm] => hydrogen peroxide [peroxisome] + trans-tetracos-2-enoyl-CoA [peroxisome]
   Genes: POX1 [YGL205W]

3892. 2-enoyl-CoA hydratase (3-hydroxytetracosanoyl-CoA), EC 1.1.1.n12, 4.2.1.119
   H2O [peroxisome] + trans-tetracos-2-enoyl-CoA [peroxisome] + 0.0706637 prot_Q02207 [cytoplasm] => (R)-3-hydroxytetracosanoyl-CoA [peroxisome]
   Genes: FOX2 [YKR009C]

3893. 3-hydroxyacyl-CoA dehydrogenase (3-oxotetracosanoyl-CoA), EC 1.1.1.n12, 4.2.1.119
   NAD [peroxisome] + (R)-3-hydroxytetracosanoyl-CoA [peroxisome] + 0.0706637 prot_Q02207 [cytoplasm] => H+ [peroxisome] + NADH [peroxisome] + 3-oxotetracosanoyl-CoA [peroxisome]
   Genes: FOX2 [YKR009C]

3894. acetyl-CoA C-acyltransferase (docosanoyl-CoA), EC 2.3.1.16
   CoA [peroxisome] + 3-oxotetracosanoyl-CoA [peroxisome] + 0.839527 prot_P27796 [cytoplasm] => acetyl-CoA [peroxisome] + docosanoyl-CoA [peroxisome]
   Genes: POT1 [YIL160C]

3895. acyl-CoA oxidase (docosanoyl-CoA), EC 1.3.3.6
   oxygen [peroxisome] + docosanoyl-CoA [peroxisome] + 2.71769 prot_P13711 [cytoplasm] => hydrogen peroxide [peroxisome] + trans-docos-2-enoyl-CoA [peroxisome]
   Genes: POX1 [YGL205W]

3896. 2-enoyl-CoA hydratase (3-hydroxydocosanoyl-CoA), EC 1.1.1.n12, 4.2.1.119
   H2O [peroxisome] + trans-docos-2-enoyl-CoA [peroxisome] + 0.0706637 prot_Q02207 [cytoplasm] => (R)-3-hydroxydocosanoyl-CoA [peroxisome]
   Genes: FOX2 [YKR009C]

3897. 3-hydroxyacyl-CoA dehydrogenase (3-oxodocosanoyl-CoA), EC 1.1.1.n12, 4.2.1.119
   NAD [peroxisome] + (R)-3-hydroxydocosanoyl-CoA [peroxisome] + 0.0706637 prot_Q02207 [cytoplasm] => H+ [peroxisome] + NADH [peroxisome] + 3-oxodocosanoyl-CoA [peroxisome]
   Genes: FOX2 [YKR009C]

3898. acetyl-CoA C-acyltransferase (icosanoyl-CoA), EC 2.3.1.16
   CoA [peroxisome] + 3-oxodocosanoyl-CoA [peroxisome] + 0.839527 prot_P27796 [cytoplasm] => acetyl-CoA [peroxisome] + icosanoyl-CoA [peroxisome]
   Genes: POT1 [YIL160C]

3899. acyl-CoA oxidase (icosanoyl-CoA), EC 1.3.3.6
   oxygen [peroxisome] + icosanoyl-CoA [peroxisome] + 2.71769 prot_P13711 [cytoplasm] => hydrogen peroxide [peroxisome] + trans-icos-2-enoyl-CoA [peroxisome]
   Genes: POX1 [YGL205W]

3900. 2-enoyl-CoA hydratase (3-hydroxyicosanoyl-CoA), EC 1.1.1.n12, 4.2.1.119
   H2O [peroxisome] + trans-icos-2-enoyl-CoA [peroxisome] + 0.0706637 prot_Q02207 [cytoplasm] => (R)-3-hydroxyicosanoyl-CoA [peroxisome]
   Genes: FOX2 [YKR009C]

3901. 3-hydroxyacyl-CoA dehydrogenase (3-oxoicosanoyl-CoA), EC 1.1.1.n12, 4.2.1.119
   NAD [peroxisome] + (R)-3-hydroxyicosanoyl-CoA [peroxisome] + 0.0706637 prot_Q02207 [cytoplasm] => H+ [peroxisome] + NADH [peroxisome] + 3-oxoicosanoyl-CoA [peroxisome]
   Genes: FOX2 [YKR009C]

3902. acetyl-CoA C-acyltransferase (stearoyl-CoA), EC 2.3.1.16
   CoA [peroxisome] + 3-oxoicosanoyl-CoA [peroxisome] + 0.839527 prot_P27796 [cytoplasm] => acetyl-CoA [peroxisome] + stearoyl-CoA [peroxisome]
   Genes: POT1 [YIL160C]

3903. adenylate kinase, EC 2.7.4.10
   AMP [mitochondrion] + ATP [mitochondrion] + 0.0598148 prot_P26364 [cytoplasm] => 2 ADP [mitochondrion]
   Genes: ADK2 [YER170W]

3904. adenylate kinase (GTP), EC 2.7.4.10
   AMP [mitochondrion] + GTP [mitochondrion] + 0.0598148 prot_P26364 [cytoplasm] => ADP [mitochondrion] + GDP [mitochondrion]
   Genes: ADK2 [YER170W]

3905. adenylate kinase (GTP) (reversible), EC 2.7.4.10
   ADP [mitochondrion] + GDP [mitochondrion] + 0.0598148 prot_P26364 [cytoplasm] => AMP [mitochondrion] + GTP [mitochondrion]
   Genes: ADK2 [YER170W]

3906. ATPase, cytosolic, EC 3.6.1.5, 3.6.3.6
   ATP [cytoplasm] + H2O [cytoplasm] + 0.00145381 prot_P32903 [cytoplasm] + 0.00156589 prot_P40975 [cytoplasm] + 0.0321767 prot_P05030 [cytoplasm] => ADP [cytoplasm] + H+ [extracellular] + phosphate [cytoplasm]
   Genes: PMP1 [YCR024C-A] and PMP2 [YEL017C-A] and PMA1 [YGL008C]

3907. ATPase, cytosolic, EC 3.6.1.5, 3.6.3.6
   ATP [cytoplasm] + H2O [cytoplasm] + 0.00145381 prot_P32903 [cytoplasm] + 0.00156589 prot_P40975 [cytoplasm] + 0.0330013 prot_P19657 [cytoplasm] => ADP [cytoplasm] + H+ [extracellular] + phosphate [cytoplasm]
   Genes: PMP1 [YCR024C-A] and PMP2 [YEL017C-A] and PMA2 [YPL036W]

3908. ATPase, cytosolic, EC 3.6.1.5, 3.6.3.6
   ATP [cytoplasm] + H2O [cytoplasm] + 0.023208 prot_P40009 [cytoplasm] => ADP [cytoplasm] + H+ [extracellular] + phosphate [cytoplasm]
   Genes: YND1 [YER005W]

3909. catalase, EC 1.11.1.6
   2 hydrogen peroxide [peroxisome] + 1.91356e-05 prot_P15202 [cytoplasm] => 2 H2O [peroxisome] + oxygen [peroxisome]
   Genes: CTA1 [YDR256C]

3910. chitin deacetylase, EC 3.5.1.41
   chitin [cytoplasm] + H2O [cytoplasm] + 0.0174152 prot_Q06702 [cytoplasm] => acetate [cytoplasm] + chitosan [cell envelope] + H+ [cytoplasm]
   Genes: CDA1 [YLR307W]

3911. chitin deacetylase, EC 3.5.1.41
   chitin [cytoplasm] + H2O [cytoplasm] + 0.0179436 prot_Q06703 [cytoplasm] => acetate [cytoplasm] + chitosan [cell envelope] + H+ [cytoplasm]
   Genes: CDA2 [YLR308W]

3912. dephospho-CoA kinase, EC 2.7.1.24
   3'-dephospho-CoA [mitochondrion] + ATP [mitochondrion] + 157.889 prot_Q03941 [cytoplasm] => ADP [mitochondrion] + CoA [mitochondrion] + H+ [mitochondrion]
   Genes: CAB5 [YDR196C]

3913. endopolygalacturonase, EC 3.2.1.15
   H2O [extracellular] + pectin [extracellular] + 1.70354 prot_P47180 [cytoplasm] => D-galacturonate [extracellular]
   Genes: PGU1 [YJR153W]

3914. exo-1,3-beta-glucan glucohydrase, EC 3.2.1.58, 3.2.1.6
   (1->3)-beta-D-glucan [extracellular] + H2O [extracellular] + 0.943375 prot_P52911 [cytoplasm] => D-glucose [extracellular]
   Genes: EXG2 [YDR261C]

3915. glucose transport
   D-glucose [extracellular] + 1.42121 prot_P54854 [cytoplasm] => D-glucose [cytoplasm]
   Genes: HXT15 [YDL245C]

3916. glucose transport, vacuolar
   D-glucose [cytoplasm] + 1.20881 prot_P38142 [cytoplasm] => D-glucose [vacuole]
   Genes: VVS1 [YBR241C]

3917. glucose transport, vacuolar (reversible)
   D-glucose [vacuole] + 1.20881 prot_P38142 [cytoplasm] => D-glucose [cytoplasm]
   Genes: VVS1 [YBR241C]

3918. glucose transport
   D-glucose [extracellular] + 1.42866 prot_P32465 [cytoplasm] => D-glucose [cytoplasm]
   Genes: HXT1 [YHR094C]

3919. glucose transport
   D-glucose [extracellular] + 1.49618 prot_P38695 [cytoplasm] => D-glucose [cytoplasm]
   Genes: HXT5 [YHR096C]

3920. glucose transport
   D-glucose [extracellular] + 1.4339 prot_P40886 [cytoplasm] => D-glucose [cytoplasm]
   Genes: HXT8 [YJL214W]

3921. glucose transport
   D-glucose [extracellular] + 1.41956 prot_P40885 [cytoplasm] => D-glucose [cytoplasm]
   Genes: HXT9 [YJL219W]

3922. glucose transport
   D-glucose [extracellular] + 1.42096 prot_P47185 [cytoplasm] => D-glucose [cytoplasm]
   Genes: HXT16 [YJR158W]

3923. glucose transport
   D-glucose [extracellular] + 1.5189 prot_P0CE00 [cytoplasm] => D-glucose [cytoplasm]
   Genes: MPH3 [YJR160C]

3924. glucose transport
   D-glucose [extracellular] + 1.4369 prot_P13181 [cytoplasm] => D-glucose [cytoplasm]
   Genes: GAL2 [YLR081W]

3925. glucose transport
   D-glucose [extracellular] + 1.35142 prot_P23585 [cytoplasm] => D-glucose [cytoplasm]
   Genes: HXT2 [YMR011W]

3926. glucose transport
   D-glucose [extracellular] + 1.41888 prot_P53631 [cytoplasm] => D-glucose [cytoplasm]
   Genes: HXT17 [YNR072W]

3927. glucose transport
   D-glucose [extracellular] + 1.41673 prot_P54862 [cytoplasm] => D-glucose [cytoplasm]
   Genes: HXT11 [YOL156W]

3928. glucose transport
   D-glucose [extracellular] + 1.53995 prot_P0CD99 [cytoplasm] => D-glucose [cytoplasm]
   Genes: MPH2 [YDL247W]

3929. glucose transport
   D-glucose [extracellular] + 1.38909 prot_Q04162 [cytoplasm] => D-glucose [cytoplasm]
   Genes: CIN10 [YDR387C]

3930. glucose transport
   D-glucose [extracellular] + 1.41678 prot_P39004 [cytoplasm] => D-glucose [cytoplasm]
   Genes: HXT7 [YDR342C]

3931. glucose transport
   D-glucose [extracellular] + 1.4161 prot_P39003 [cytoplasm] => D-glucose [cytoplasm]
   Genes: HXT6 [YDR343C]

3932. glucose transport
   D-glucose [extracellular] + 1.41278 prot_P32466 [cytoplasm] => D-glucose [cytoplasm]
   Genes: HXT3 [YDR345C]

3933. glucose transport
   D-glucose [extracellular] + 1.43478 prot_P39932 [cytoplasm] => D-glucose [cytoplasm]
   Genes: STL1 [YDR536W]

3934. glucose transport
   D-glucose [extracellular] + 1.41676 prot_P39924 [cytoplasm] => D-glucose [cytoplasm]
   Genes: HXT13 [YEL069C]

3935. glucose transport
   D-glucose [extracellular] + 1.36996 prot_P43581 [cytoplasm] => D-glucose [cytoplasm]
   Genes: HXT10 [YFL011W]

3936. glucose transport
   D-glucose [extracellular] + 1.44332 prot_P32467 [cytoplasm] => D-glucose [cytoplasm]
   Genes: HXT4 [YHR092C]

3937. alpha-glucosidase (reversible), EC 3.2.1.20
   D-fructose [extracellular] + D-glucose [extracellular] + 0.136568 prot_P38158 [cytoplasm] => H2O [extracellular] + turanose [extracellular]
   Genes: MAL32 [YBR299W]

3938. alpha-glucosidase, EC 3.2.1.20
   H2O [extracellular] + turanose [extracellular] + 0.136568 prot_P38158 [cytoplasm] => D-fructose [extracellular] + D-glucose [extracellular]
   Genes: MAL32 [YBR299W]

3939. D-fructose transport
   D-fructose [extracellular] + 1.42121 prot_P54854 [cytoplasm] => D-fructose [cytoplasm]
   Genes: HXT15 [YDL245C]

3940. Probable metabolite transport protein YBR241C
   D-fructose [cytoplasm] + 1.20881 prot_P38142 [cytoplasm] => D-fructose [vacuole]
   Genes: VVS1 [YBR241C]

3941. Probable metabolite transport protein YBR241C (reversible)
   D-fructose [vacuole] + 1.20881 prot_P38142 [cytoplasm] => D-fructose [cytoplasm]
   Genes: VVS1 [YBR241C]

3942. D-fructose transport
   D-fructose [extracellular] + 1.4339 prot_P40886 [cytoplasm] => D-fructose [cytoplasm]
   Genes: HXT8 [YJL214W]

3943. D-fructose transport
   D-fructose [extracellular] + 1.41956 prot_P40885 [cytoplasm] => D-fructose [cytoplasm]
   Genes: HXT9 [YJL219W]

3944. D-fructose transport
   D-fructose [extracellular] + 1.42096 prot_P47185 [cytoplasm] => D-fructose [cytoplasm]
   Genes: HXT16 [YJR158W]

3945. D-fructose transport
   D-fructose [extracellular] + 1.35142 prot_P23585 [cytoplasm] => D-fructose [cytoplasm]
   Genes: HXT2 [YMR011W]

3946. D-fructose transport
   D-fructose [extracellular] + 1.41888 prot_P53631 [cytoplasm] => D-fructose [cytoplasm]
   Genes: HXT17 [YNR072W]

3947. D-fructose transport
   D-fructose [extracellular] + 1.41673 prot_P54862 [cytoplasm] => D-fructose [cytoplasm]
   Genes: HXT11 [YOL156W]

3948. D-fructose transport
   D-fructose [extracellular] + 1.41678 prot_P39004 [cytoplasm] => D-fructose [cytoplasm]
   Genes: HXT7 [YDR342C]

3949. D-fructose transport
   D-fructose [extracellular] + 1.4161 prot_P39003 [cytoplasm] => D-fructose [cytoplasm]
   Genes: HXT6 [YDR343C]

3950. D-fructose transport
   D-fructose [extracellular] + 1.41278 prot_P32466 [cytoplasm] => D-fructose [cytoplasm]
   Genes: HXT3 [YDR345C]

3951. D-fructose transport
   D-fructose [extracellular] + 1.41676 prot_P39924 [cytoplasm] => D-fructose [cytoplasm]
   Genes: HXT13 [YEL069C]

3952. D-fructose transport
   D-fructose [extracellular] + 1.36996 prot_P43581 [cytoplasm] => D-fructose [cytoplasm]
   Genes: HXT10 [YFL011W]

3953. D-fructose transport
   D-fructose [extracellular] + 1.44332 prot_P32467 [cytoplasm] => D-fructose [cytoplasm]
   Genes: HXT4 [YHR092C]

3954. D-fructose transport
   D-fructose [extracellular] + 1.42866 prot_P32465 [cytoplasm] => D-fructose [cytoplasm]
   Genes: HXT1 [YHR094C]

3955. D-fructose transport
   D-fructose [extracellular] + 1.49618 prot_P38695 [cytoplasm] => D-fructose [cytoplasm]
   Genes: HXT5 [YHR096C]

3956. alpha-glucosidase (reversible), EC 3.2.1.20
   D-fructose [extracellular] + D-glucose [extracellular] + 0.136472 prot_P53341 [cytoplasm] => H2O [extracellular] + turanose [extracellular]
   Genes: MAL12 [YGR292W]

3957. alpha-glucosidase, EC 3.2.1.20
   H2O [extracellular] + turanose [extracellular] + 0.136472 prot_P53341 [cytoplasm] => D-fructose [extracellular] + D-glucose [extracellular]
   Genes: MAL12 [YGR292W]

3958. exo-1,3-beta-glucan glucohydrase, EC 3.2.1.58, 3.2.1.6
   (1->3)-beta-D-glucan [extracellular] + H2O [extracellular] + 0.506818 prot_P15703 [cytoplasm] => D-glucose [extracellular]
   Genes: BGL2 [YGR282C]

3959. exo-1,3-beta-glucan glucohydrase, EC 3.2.1.58, 3.2.1.6
   (1->3)-beta-D-glucan [extracellular] + H2O [extracellular] + 0.762195 prot_P23776 [cytoplasm] => D-glucose [extracellular]
   Genes: EXG1 [YLR300W]

3960. exo-1,3-beta-glucan glucohydrase, EC 3.2.1.58, 3.2.1.6
   (1->3)-beta-D-glucan [extracellular] + H2O [extracellular] + 1.79834 prot_P53753 [cytoplasm] => D-glucose [extracellular]
   Genes: DSE4 [YNR067C]

3961. exo-1,3-beta-glucan glucohydrase, EC 3.2.1.58, 3.2.1.6
   (1->3)-beta-D-glucan [extracellular] + H2O [extracellular] + 0.769593 prot_P32603 [cytoplasm] => D-glucose [extracellular]
   Genes: SPR1 [YOR190W]

3962. hydroxyacylglutathione hydrolase, EC 3.1.2.6
   (R)-S-lactoylglutathione [mitochondrion] + H2O [mitochondrion] + 0.0135824 prot_Q12320 [cytoplasm] => (R)-lactate [mitochondrion] + glutathione [mitochondrion] + H+ [mitochondrion]
   Genes: GLO4 [YOR040W]

3963. glutathione peroxidase, mitochondria
   2 glutathione [mitochondrion] + hydrogen peroxide [mitochondrion] + 0.558332 prot_Q02784 [cytoplasm] => glutathione disulfide [mitochondrion] + 2 H2O [mitochondrion]
   Genes: GRX5 [YPL059W]

3964. glutathione oxidoreductase, EC 1.8.1.7
   glutathione disulfide [mitochondrion] + H+ [mitochondrion] + NADPH [mitochondrion] + 0.00522562 prot_Q02784 [cytoplasm] + 0.0164941 prot_P41921 [cytoplasm] => 2 glutathione [mitochondrion] + NADP(+) [mitochondrion]
   Genes: GRX5 [YPL059W] and GLR1 [YPL091W]

3965. Glutathione S-transferase 1 (EC 2.5.1.18) (GST-I)
   glutathione [mitochondrion] + RX [mitochondrion] + 0.663342 prot_Q12390 [cytoplasm] => HX [mitochondrion] + R-S-glutathione [mitochondrion]
   Genes: GTT2 [YLL060C]

3966. Glutathione S-transferase 1 (EC 2.5.1.18) (GST-I) (reversible)
   HX [mitochondrion] + R-S-glutathione [mitochondrion] + 0.191636 prot_Q12390 [cytoplasm] => glutathione [mitochondrion] + RX [mitochondrion]
   Genes: GTT2 [YLL060C]

3967. inorganic diphosphatase, EC 3.6.1.1
   diphosphate [mitochondrion] + H2O [mitochondrion] + 0.0380053 prot_P28239 [cytoplasm] => H+ [mitochondrion] + 2 phosphate [mitochondrion]
   Genes: PPA2 [YMR267W]

3968. IPS phospholipase C, EC 3.1.4.-
   H2O [mitochondrion] + inositol-P-ceramide A (C24) [mitochondrion] + 5.23628 prot_P40015 [cytoplasm] => 1D-myo-inositol 3-phosphate [mitochondrion] + ceramide-1 (C24) [mitochondrion] + 2 H+ [mitochondrion]
   Genes: ISC1 [YER019W]

3969. IPS phospholipase C, EC 3.1.4.-
   H2O [mitochondrion] + inositol-P-ceramide A (C26) [mitochondrion] + 5.39234 prot_P40015 [cytoplasm] => 1D-myo-inositol 3-phosphate [mitochondrion] + ceramide-1 (C26) [mitochondrion] + 2 H+ [mitochondrion]
   Genes: ISC1 [YER019W]

3970. IPS phospholipase C, EC 3.1.4.-
   H2O [mitochondrion] + inositol-P-ceramide B' (C24) [mitochondrion] + 5.24439 prot_P40015 [cytoplasm] => 1D-myo-inositol 3-phosphate [mitochondrion] + ceramide-2' (C24) [mitochondrion] + 2 H+ [mitochondrion]
   Genes: ISC1 [YER019W]

3971. IPS phospholipase C, EC 3.1.4.-
   H2O [mitochondrion] + inositol-P-ceramide B' (C26) [mitochondrion] + 5.61966 prot_P40015 [cytoplasm] => 1D-myo-inositol 3-phosphate [mitochondrion] + ceramide-2' (C26) [mitochondrion] + 2 H+ [mitochondrion]
   Genes: ISC1 [YER019W]

3972. IPS phospholipase C, EC 3.1.4.-
   H2O [mitochondrion] + inositol-P-ceramide B (C24) [mitochondrion] + 5.00729 prot_P40015 [cytoplasm] => 1D-myo-inositol 3-phosphate [mitochondrion] + ceramide-2 (C24) [mitochondrion] + 2 H+ [mitochondrion]
   Genes: ISC1 [YER019W]

3973. IPS phospholipase C, EC 3.1.4.-
   H2O [mitochondrion] + inositol-P-ceramide B (C26) [mitochondrion] + 5.17038 prot_P40015 [cytoplasm] => 1D-myo-inositol 3-phosphate [mitochondrion] + ceramide-2 (C26) [mitochondrion] + 2 H+ [mitochondrion]
   Genes: ISC1 [YER019W]

3974. IPS phospholipase C, EC 3.1.4.-
   H2O [mitochondrion] + inositol-P-ceramide C (C24) [mitochondrion] + 5.10421 prot_P40015 [cytoplasm] => 1D-myo-inositol 3-phosphate [mitochondrion] + ceramide-3 (C24) [mitochondrion] + 2 H+ [mitochondrion]
   Genes: ISC1 [YER019W]

3975. IPS phospholipase C, EC 3.1.4.-
   H2O [mitochondrion] + inositol-P-ceramide C (C26) [mitochondrion] + 5.32456 prot_P40015 [cytoplasm] => 1D-myo-inositol 3-phosphate [mitochondrion] + ceramide-3 (C26) [mitochondrion] + 2 H+ [mitochondrion]
   Genes: ISC1 [YER019W]

3976. IPS phospholipase C, EC 3.1.4.-
   H2O [mitochondrion] + inositol-P-ceramide D (C24) [mitochondrion] + 5.09222 prot_P40015 [cytoplasm] => 1D-myo-inositol 3-phosphate [mitochondrion] + ceramide-4 (C24) [mitochondrion] + 2 H+ [mitochondrion]
   Genes: ISC1 [YER019W]

3977. IPS phospholipase C, EC 3.1.4.-
   H2O [mitochondrion] + inositol-P-ceramide D (C26) [mitochondrion] + 5.27371 prot_P40015 [cytoplasm] => 1D-myo-inositol 3-phosphate [mitochondrion] + ceramide-4 (C26) [mitochondrion] + 2 H+ [mitochondrion]
   Genes: ISC1 [YER019W]

3978. IPS phospholipase C, EC 3.1.4.-
   H2O [mitochondrion] + mannosylinositol phosphorylceramide A (C24) [mitochondrion] + 4.78671 prot_P40015 [cytoplasm] => ceramide-1 (C24) [mitochondrion] + mannose-1D-myo-inositol 1-phosphate [mitochondrion]
   Genes: ISC1 [YER019W]

3979. IPS phospholipase C, EC 3.1.4.-
   H2O [mitochondrion] + mannosylinositol phosphorylceramide A (C26) [mitochondrion] + 4.24005 prot_P40015 [cytoplasm] => ceramide-1 (C26) [mitochondrion] + mannose-1D-myo-inositol 1-phosphate [mitochondrion]
   Genes: ISC1 [YER019W]

3980. IPS phospholipase C, EC 3.1.4.-
   H2O [mitochondrion] + mannosylinositol phosphorylceramide B' (C24) [mitochondrion] + 5.0382 prot_P40015 [cytoplasm] => ceramide-2' (C24) [mitochondrion] + mannose-1D-myo-inositol 1-phosphate [mitochondrion]
   Genes: ISC1 [YER019W]

3981. IPS phospholipase C, EC 3.1.4.-
   H2O [mitochondrion] + mannosylinositol phosphorylceramide B' (C26) [mitochondrion] + 5.18098 prot_P40015 [cytoplasm] => ceramide-2' (C26) [mitochondrion] + mannose-1D-myo-inositol 1-phosphate [mitochondrion]
   Genes: ISC1 [YER019W]

3982. IPS phospholipase C, EC 3.1.4.-
   H2O [mitochondrion] + mannosylinositol phosphorylceramide B (C24) [mitochondrion] + 4.34999 prot_P40015 [cytoplasm] => ceramide-2 (C24) [mitochondrion] + mannose-1D-myo-inositol 1-phosphate [mitochondrion]
   Genes: ISC1 [YER019W]

3983. IPS phospholipase C, EC 3.1.4.-
   H2O [mitochondrion] + mannosylinositol phosphorylceramide B (C26) [mitochondrion] + 3.87675 prot_P40015 [cytoplasm] => ceramide-2 (C26) [mitochondrion] + mannose-1D-myo-inositol 1-phosphate [mitochondrion]
   Genes: ISC1 [YER019W]

3984. IPS phospholipase C, EC 3.1.4.-
   H2O [mitochondrion] + mannosylinositol phosphorylceramide C (C24) [mitochondrion] + 4.87406 prot_P40015 [cytoplasm] => ceramide-3 (C24) [mitochondrion] + mannose-1D-myo-inositol 1-phosphate [mitochondrion]
   Genes: ISC1 [YER019W]

3985. IPS phospholipase C, EC 3.1.4.-
   H2O [mitochondrion] + mannosylinositol phosphorylceramide C (C26) [mitochondrion] + 5.03071 prot_P40015 [cytoplasm] => ceramide-3 (C26) [mitochondrion] + mannose-1D-myo-inositol 1-phosphate [mitochondrion]
   Genes: ISC1 [YER019W]

3986. IPS phospholipase C, EC 3.1.4.-
   H2O [mitochondrion] + mannosylinositol phosphorylceramide D (C24) [mitochondrion] + 3.8641 prot_P40015 [cytoplasm] => ceramide-4 (C24) [mitochondrion] + mannose-1D-myo-inositol 1-phosphate [mitochondrion]
   Genes: ISC1 [YER019W]

3987. IPS phospholipase C, EC 3.1.4.-
   H2O [mitochondrion] + mannosylinositol phosphorylceramide D (C26) [mitochondrion] + 4.38655 prot_P40015 [cytoplasm] => ceramide-4 (C26) [mitochondrion] + mannose-1D-myo-inositol 1-phosphate [mitochondrion]
   Genes: ISC1 [YER019W]

3988. IPS phospholipase C, EC 3.1.4.-
   H2O [mitochondrion] + inositol phosphomannosylinositol phosphoceramide A (C24) [mitochondrion] + 4.05884 prot_P40015 [cytoplasm] => ceramide-1 (C24) [mitochondrion] + mannose-(1D-myo-inositol 1-phosphate)2 [mitochondrion]
   Genes: ISC1 [YER019W]

3989. IPS phospholipase C, EC 3.1.4.-
   H2O [mitochondrion] + inositol phosphomannosylinositol phosphoceramide A (C26) [mitochondrion] + 3.72488 prot_P40015 [cytoplasm] => ceramide-1 (C26) [mitochondrion] + mannose-(1D-myo-inositol 1-phosphate)2 [mitochondrion]
   Genes: ISC1 [YER019W]

3990. IPS phospholipase C, EC 3.1.4.-
   H2O [mitochondrion] + inositol phosphomannosylinositol phosphoceramide B' (C24) [mitochondrion] + 3.99512 prot_P40015 [cytoplasm] => ceramide-2' (C24) [mitochondrion] + mannose-(1D-myo-inositol 1-phosphate)2 [mitochondrion]
   Genes: ISC1 [YER019W]

3991. IPS phospholipase C, EC 3.1.4.-
   H2O [mitochondrion] + inositol phosphomannosylinositol phosphoceramide B' (C26) [mitochondrion] + 3.6781 prot_P40015 [cytoplasm] => ceramide-2' (C26) [mitochondrion] + mannose-(1D-myo-inositol 1-phosphate)2 [mitochondrion]
   Genes: ISC1 [YER019W]

3992. IPS phospholipase C, EC 3.1.4.-
   H2O [mitochondrion] + inositol phosphomannosylinositol phosphoceramide B (C24) [mitochondrion] + 3.78378 prot_P40015 [cytoplasm] => ceramide-2 (C24) [mitochondrion] + mannose-(1D-myo-inositol 1-phosphate)2 [mitochondrion]
   Genes: ISC1 [YER019W]

3993. IPS phospholipase C, EC 3.1.4.-
   H2O [mitochondrion] + inositol phosphomannosylinositol phosphoceramide B (C26) [mitochondrion] + 3.48421 prot_P40015 [cytoplasm] => ceramide-2 (C26) [mitochondrion] + mannose-(1D-myo-inositol 1-phosphate)2 [mitochondrion]
   Genes: ISC1 [YER019W]

3994. IPS phospholipase C, EC 3.1.4.-
   H2O [mitochondrion] + inositol phosphomannosylinositol phosphoceramide C (C24) [mitochondrion] + 3.70413 prot_P40015 [cytoplasm] => ceramide-3 (C24) [mitochondrion] + mannose-(1D-myo-inositol 1-phosphate)2 [mitochondrion]
   Genes: ISC1 [YER019W]

3995. IPS phospholipase C, EC 3.1.4.-
   H2O [mitochondrion] + inositol phosphomannosylinositol phosphoceramide C (C26) [mitochondrion] + 4.02248 prot_P40015 [cytoplasm] => ceramide-3 (C26) [mitochondrion] + mannose-(1D-myo-inositol 1-phosphate)2 [mitochondrion]
   Genes: ISC1 [YER019W]

3996. IPS phospholipase C, EC 3.1.4.-
   H2O [mitochondrion] + inositol phosphomannosylinositol phosphoceramide D (C24) [mitochondrion] + 3.40448 prot_P40015 [cytoplasm] => ceramide-4 (C24) [mitochondrion] + mannose-(1D-myo-inositol 1-phosphate)2 [mitochondrion]
   Genes: ISC1 [YER019W]

3997. IPS phospholipase C, EC 3.1.4.-
   H2O [mitochondrion] + inositol phosphomannosylinositol phosphoceramide D (C26) [mitochondrion] + 3.15973 prot_P40015 [cytoplasm] => ceramide-4 (C26) [mitochondrion] + mannose-(1D-myo-inositol 1-phosphate)2 [mitochondrion]
   Genes: ISC1 [YER019W]

3998. NAD diphosphatase, EC 3.6.1.22
   H2O [peroxisome] + NAD [peroxisome] + 4835.11 prot_P53164 [cytoplasm] => AMP [peroxisome] + 2 H+ [peroxisome] + NMN [peroxisome]
   Genes: NPY1 [YGL067W]

3999. NMN transport (reversible)
   NMN [peroxisome] => NMN [cytoplasm]

4000. NMN transport
   NMN [cytoplasm] => NMN [nucleus]

4001. nicotinamide-nucleotide adenylyltransferase, EC 2.7.7.1, 2.7.7.18
   ATP [nucleus] + H+ [nucleus] + NMN [nucleus] + 0.231442 prot_P53204 [cytoplasm] => diphosphate [nucleus] + NAD [nucleus]
   Genes: NMA2 [YGR010W]